One subsystem of EMBL GEMs Eubacterium rectale ATCC 33656, a genome-scale metabolic model of Eubacterium rectale ATCC 33656: 9 reactions and 8 genes.
The model file names no subsystems; reactions are grouped by the subsystem or pathway that their identifiers have in BiGG, VMH, KEGG or MetaCyc, so a group may be only a fragment of its pathway.

- NADP+ + D-Serine ⇌ 2-Aminomalonate semialdehyde + H+ + NADPH in the cytosol. D-serine dehydrogenase, encoded by MIO91_RS08470 [WP_012742685_1].
- NADP+ + L-Serine ⇌ 2-Aminomalonate semialdehyde + H+ + NADPH in the cytosol. L-serine dehydrogenase (EC 1.1.1.276), encoded by MIO91_RS08470 [WP_012742685_1].
- ATP + (R)-Glycerate → D-Glycerate 2-phosphate + ADP + H+ in the cytosol. Glycerate kinase (EC 2.7.1.31), encoded by MIO91_RS02365 [WP_012741430_1].
- 3-Phospho-D-glycerate + NAD+ → 3-Phosphohydroxypyruvate + H+ + NADH in the cytosol. Phosphoglycerate dehydrogenase (EC 1.1.1.95), encoded by MIO91_RS05520 [WP_012742067_1] or MIO91_RS08620 [WP_012742715_1].
- 3-Phosphohydroxypyruvate + L-Glutamate → 2-Oxoglutarate + O-Phospho-L-serine in the cytosol. Phosphoserine transaminase (EC 2.6.1.52), encoded by serC [WP_041254065_1].
- H2O + O-Phospho-L-serine → Phosphate + L-Serine in the cytosol. Phosphoserine phosphatase (L-serine) (EC 3.1.3.3), encoded by MIO91_RS07175 [WP_012742407_1].
- L-Serine + 5,6,7,8-Tetrahydrofolate ⇌ Glycine + H2O + 5,10-Methylenetetrahydrofolate in the cytosol. Glycine hydroxymethyltransferase, reversible (EC 2.1.2.1), encoded by glyA [WP_012741982_1].
- Acetyl-CoA + Glycine ⇌ L-2-Amino-3-oxobutanoate + CoA in the cytosol. Glycine C-acetyltransferase (EC 2.3.1.37), no gene assigned.
- L-Serine → Ammonium + Pyruvate in the cytosol. L-serine deaminase (EC 4.3.1.19), encoded by ilvA [WP_015568683_1].

Genes: MIO91_RS08470, glyA, MIO91_RS02365, MIO91_RS05520, MIO91_RS08620, serC, MIO91_RS07175, ilvA

Subsystem: Glycine and Serine Metabolism